Biosynthesis of secondary metabolites - Klebsiella sp. CTHL.F3a (part 2 of 3)
KEGG pathway klc01110
Organism: Klebsiella sp. CTHL.F3a (Prokaryotes > Bacteria > Enterobacteria > Klebsiella)
Derived from the reference map by orthology, which does not show that the pathway is active here.

Leucine biosynthesis, 2-oxoisovalerate => 2-oxoisocaproate (module M00432, complete in this genome):
(2) alpha-Isopropylmalate <=> (2R,3S)-3-Isopropylmalate. alpha-Isopropylmalate <=> 2-Isopropylmaleate + H2O (R03968, EC 4.2.1.33). Catalysed by 3-isopropylmalate/(R)-2-methylmalate dehydratase large subunit: leuC (K7H21_23555); 3-isopropylmalate/(R)-2-methylmalate dehydratase small subunit: leuD (K7H21_23560). Then: (2R,3S)-3-Isopropylmalate <=> 2-Isopropylmaleate + H2O (R04001, EC 4.2.1.33). Catalysed by 3-isopropylmalate/(R)-2-methylmalate dehydratase large subunit: leuC; 3-isopropylmalate/(R)-2-methylmalate dehydratase small subunit: leuD.
(3) (2R,3S)-3-Isopropylmalate => 4-Methyl-2-oxopentanoate. (2R,3S)-3-Isopropylmalate + NAD+ <=> (2S)-2-Isopropyl-3-oxosuccinate + NADH + H+ (R04426, EC 1.1.1.85). Catalysed by 3-isopropylmalate dehydrogenase: leuB (K7H21_23550). Then: 4-Methyl-2-oxopentanoate + CO2 <=> (2S)-2-Isopropyl-3-oxosuccinate (R01652). Non-enzymatic.

Phenylalanine biosynthesis, chorismate => phenylpyruvate => phenylalanine (module M00024, complete in this genome):
(1) Chorismate <=> Prephenate (R01715, EC 5.4.99.5). Catalysed by chorismate mutase / prephenate dehydratase: pheA (K7H21_06830); chorismate mutase / prephenate dehydrogenase: tyrA (K7H21_06820).
(2) Prephenate <=> Phenylpyruvate. Prephenate <=> Phenylpyruvate + H2O + CO2 (R01373, EC 4.2.1.51). Catalysed by chorismate mutase / prephenate dehydratase: pheA.
(3) Phenylpyruvate <=> L-Phenylalanine. L-Phenylalanine + 2-Oxoglutarate <=> Phenylpyruvate + L-Glutamate (R00694, EC 2.6.1.1, 2.6.1.57, 2.6.1.9). Catalysed by aspartate aminotransferase: K7H21_17810; aspartate aminotransferase: K7H21_18025; histidinol-phosphate aminotransferase: hisC, K7H21_09945; aromatic-amino-acid transaminase: tyrB (K7H21_26050).

Cysteine biosynthesis, serine => cysteine (module M00021, complete in this genome):
(1) L-Serine <=> O-Acetyl-L-serine. L-Serine + Acetyl-CoA <=> O-Acetyl-L-serine + CoA (R00586, EC 2.3.1.30). Catalysed by serine O-acetyltransferase: cysE (K7H21_00780).
(2) O-Acetyl-L-serine + Hydrogen sulfide <=> L-Cysteine. O-Acetyl-L-serine + Hydrogen sulfide <=> L-Cysteine + Acetate (R00897, EC 2.5.1.47). Catalysed by cysteine synthase: cysK (K7H21_07690).

C10-C20 isoprenoid biosynthesis, bacteria (module M00364, complete in this genome):
(1) Dimethylallyl diphosphate + Isopentenyl diphosphate <=> Geranyl diphosphate. Dimethylallyl diphosphate + Isopentenyl diphosphate <=> Diphosphate + Geranyl diphosphate (R01658, EC 2.5.1.1). Catalysed by farnesyl diphosphate synthase: ispA (K7H21_21870).
(2) Geranyl diphosphate + Isopentenyl diphosphate <=> trans,trans-Farnesyl diphosphate. Geranyl diphosphate + Isopentenyl diphosphate <=> Diphosphate + trans,trans-Farnesyl diphosphate (R02003, EC 2.5.1.10). Catalysed by farnesyl diphosphate synthase: ispA.
(3) trans,trans-Farnesyl diphosphate + Isopentenyl diphosphate <=> Geranylgeranyl diphosphate. Reaction R02061. No gene is listed for this step.

Lysine biosynthesis, DAP aminotransferase pathway, aspartate => lysine (module M00527, partly present):
(1) L-Aspartate <=> 4-Phospho-L-aspartate. Reaction R00480 (lysC, thrA, K7H21_27285), as in step 1 of module M00018.
(2) 4-Phospho-L-aspartate <=> L-Aspartate 4-semialdehyde. Reaction R02291 (asd), as in step 2 of module M00018.
(3) L-Aspartate 4-semialdehyde <=> (2S,4S)-4-Hydroxy-2,3,4,5-tetrahydrodipicolinate. L-Aspartate 4-semialdehyde + Pyruvate <=> (2S,4S)-4-Hydroxy-2,3,4,5-tetrahydrodipicolinate + H2O (R10147, EC 4.3.3.7). Catalysed by 4-hydroxy-tetrahydrodipicolinate synthase: dapA (K7H21_07430), K7H21_10405, K7H21_15060, K7H21_17800, K7H21_22515.
(4) (2S,4S)-4-Hydroxy-2,3,4,5-tetrahydrodipicolinate <=> 2,3,4,5-Tetrahydrodipicolinate. 2,3,4,5-Tetrahydrodipicolinate + NAD+ + H2O <=> (2S,4S)-4-Hydroxy-2,3,4,5-tetrahydrodipicolinate + NADH + H+ (R04198, EC 1.17.1.8). Catalysed by 4-hydroxy-tetrahydrodipicolinate reductase: dapB (K7H21_23750). Alternatively: 2,3,4,5-Tetrahydrodipicolinate + NADP+ + H2O <=> (2S,4S)-4-Hydroxy-2,3,4,5-tetrahydrodipicolinate + NADPH + H+ (R04199, EC 1.17.1.8). Catalysed by 4-hydroxy-tetrahydrodipicolinate reductase: dapB.
(5) 2,3,4,5-Tetrahydrodipicolinate <=> LL-2,6-Diaminoheptanedioate. Reaction R07613. No gene is listed for this step.
(6) LL-2,6-Diaminoheptanedioate <=> meso-2,6-Diaminoheptanedioate (R02735, EC 5.1.1.7). Catalysed by diaminopimelate epimerase: dapF (K7H21_26850).
(7) meso-2,6-Diaminoheptanedioate <=> L-Lysine. meso-2,6-Diaminoheptanedioate <=> L-Lysine + CO2 (R00451, EC 4.1.1.20). Catalysed by diaminopimelate decarboxylase: lysA (K7H21_04910).

Ornithine-ammonia cycle (module M00978, partly present):
(1) Ammonia <=> L-Glutamine. ATP + L-Glutamate + Ammonia <=> ADP + Orthophosphate + L-Glutamine (R00253, EC 6.3.1.2). Catalysed by glutamine synthetase: glnA (K7H21_27685).
(2) L-Glutamine <=> Carbamoyl phosphate. 2 ATP + L-Glutamine + HCO3- + H2O <=> 2 ADP + Orthophosphate + L-Glutamate + Carbamoyl phosphate (R00575, EC 6.3.5.5). Catalysed by carbamoyl-phosphate synthase large subunit: carB (K7H21_23740); carbamoyl-phosphate synthase small subunit: carA (K7H21_23745).
(3) Carbamoyl phosphate <=> L-Citrulline. Carbamoyl phosphate + L-Ornithine <=> Orthophosphate + L-Citrulline (R01398, EC 2.1.3.3). Catalysed by ornithine carbamoyltransferase: argF (K7H21_25030).
(4) L-Citrulline <=> N-(L-Arginino)succinate. ATP + L-Citrulline + L-Aspartate <=> AMP + Diphosphate + N-(L-Arginino)succinate (R01954, EC 6.3.4.5). Catalysed by argininosuccinate synthase: argG (K7H21_02875).
(5) N-(L-Arginino)succinate <=> L-Arginine. N-(L-Arginino)succinate <=> Fumarate + L-Arginine (R01086, EC 4.3.2.1). Catalysed by argininosuccinate lyase: argH (K7H21_27190).
(6) L-Arginine <=> CO2 + Ammonia. Reaction R13308. No gene is listed for this step.

dTDP-L-Rha biosynthesis, Glc-1P => dTDP-L-Rha (module M00793, partly present):
(1) D-Glucose 1-phosphate <=> dTDP-glucose. dTTP + D-Glucose 1-phosphate <=> Diphosphate + dTDP-glucose (R02328, EC 2.7.7.24). Catalysed by glucose-1-phosphate thymidylyltransferase: rfbA (K7H21_26965).
(2) dTDP-glucose <=> dTDP-4-oxo-6-deoxy-D-glucose. dTDP-glucose <=> dTDP-4-oxo-6-deoxy-D-glucose + H2O (R06513, EC 4.2.1.46). Catalysed by dTDP-glucose 4,6-dehydratase: rffG (K7H21_26970).
(3) dTDP-4-oxo-6-deoxy-D-glucose <=> dTDP-4-dehydro-beta-L-rhamnose. Reaction R06514. No gene is listed for this step.
(4) dTDP-4-dehydro-beta-L-rhamnose <=> dTDP-L-rhamnose. Reaction R02777. No gene is listed for this step.

Further reactions:
  3-Oxo-OPC8-CoA <=> OPC6-CoA. OPC6-CoA + Acetyl-CoA <=> CoA + 3-Oxo-OPC8-CoA (R07891, EC 2.3.1.16). Catalysed by acetyl-CoA acyltransferase: fadI (K7H21_07895), fadA (K7H21_26670).
  3-Oxo-OPC6-CoA <=> OPC4-CoA. OPC4-CoA + Acetyl-CoA <=> CoA + 3-Oxo-OPC6-CoA (R07895, EC 2.3.1.16). Catalysed by acetyl-CoA acyltransferase: fadI, fadA.
  3-Oxo-OPC4-CoA <=> (+)-7-Isojasmonic acid CoA. (+)-7-Isojasmonic acid CoA + Acetyl-CoA <=> CoA + 3-Oxo-OPC4-CoA (R07899, EC 2.3.1.16). Catalysed by acetyl-CoA acyltransferase: fadI, fadA.
  Acetyl-CoA <=> Acetoacetyl-CoA. 2 Acetyl-CoA <=> CoA + Acetoacetyl-CoA (R00238, EC 2.3.1.16, 2.3.1.9). Catalysed by acetyl-CoA C-acetyltransferase: K7H21_04570, K7H21_04825; acetyl-CoA acyltransferase: fadI, fadA.
  trans-Anhydromevalonate 5-phosphate <=> Isopentenyl phosphate. trans-Anhydromevalonate 5-phosphate <=> Isopentenyl phosphate + CO2 (R12895, EC 4.1.1.126). Catalysed by flavin prenyltransferase: K7H21_05650, K7H21_08010.
  2-Phosphoglycolate <=> Glycolate. 2-Phosphoglycolate + H2O <=> Glycolate + Orthophosphate (R01334, EC 3.1.3.18). Catalysed by phosphoglycolate phosphatase: gph (K7H21_01910).
  Hydrogen peroxide <=> Oxygen. 2 Hydrogen peroxide <=> Oxygen + 2 H2O (R00009, EC 1.11.1.6). Catalysed by catalase: K7H21_08335, katE (K7H21_16300).
  Glyoxylate + L-Glutamate <=> 2-Oxoglutarate + Glycine. Glycine + 2-Oxoglutarate <=> Glyoxylate + L-Glutamate (R00372, EC 2.6.1.-). Catalysed by 2-aminoadipate transaminase: K7H21_03725.
  Glycine <=> L-Serine. 5,10-Methylenetetrahydrofolate + Glycine + H2O <=> Tetrahydrofolate + L-Serine (R00945, EC 2.1.2.1). Catalysed by glycine hydroxymethyltransferase: K7H21_07075.
  Hydroxypyruvate <=> D-Glycerate. D-Glycerate + NAD+ <=> Hydroxypyruvate + NADH + H+ (R01388, EC 1.1.1.81). Catalysed by glyoxylate/hydroxypyruvate/2-ketogluconate reductase: ghrB (K7H21_01030); glyoxylate/hydroxypyruvate reductase: K7H21_06370, ghrA (K7H21_17125).
  Hydroxypyruvate <=> D-Glycerate. D-Glycerate + NADP+ <=> Hydroxypyruvate + NADPH + H+ (R01392, EC 1.1.1.79, 1.1.1.81). Catalysed by glyoxylate/hydroxypyruvate/2-ketogluconate reductase: ghrB; glyoxylate/hydroxypyruvate reductase: K7H21_06370, ghrA.
  Glycine <=> Ammonia. Glycine + Tetrahydrofolate + NAD+ <=> 5,10-Methylenetetrahydrofolate + Ammonia + CO2 + NADH + H+ (R01221, EC 1.4.1.27). Catalysed by glycine cleavage system P protein (glycine dehydrogenase): gcvP (K7H21_04185); dihydrolipoyl dehydrogenase: lpdA (K7H21_14185), lpdA (K7H21_23340); glycine cleavage system T protein (aminomethyltransferase): gcvT (K7H21_04175); glycine cleavage system H protein: gcvH (K7H21_04180).
  3,4-Dihydroxy-L-phenylalanine <=> 4,5-seco-Dopa. 3,4-Dihydroxy-L-phenylalanine + Oxygen <=> 4,5-seco-Dopa (R08836, EC 1.13.11.-). Catalysed by 4,5-DOPA dioxygenase extradiol: ygiD (K7H21_03565).
  D-Fructose 6-phosphate <=> D-Mannose 6-phosphate. D-Mannose 6-phosphate <=> D-Fructose 6-phosphate (R00772, EC 5.3.1.8). Catalysed by mannose-6-phosphate isomerase: manA (K7H21_12620).
  D-Mannose 6-phosphate <=> D-Mannose 1-phosphate (R01818, EC 5.4.2.8). Catalysed by phosphomannomutase: cpsG (K7H21_09385).
  D-Mannose 1-phosphate <=> GDP-mannose. GTP + D-Mannose 1-phosphate <=> Diphosphate + GDP-mannose (R00885, EC 2.7.7.13). Catalysed by mannose-1-phosphate guanylyltransferase: K7H21_09380.
  Anthraniloyl-CoA <=> 2-Methylquinolin-4-ol. Anthraniloyl-CoA + 2 Malonyl-CoA <=> 2-Methylquinolin-4-ol + 3 CO2 + 3 CoA (R12049, EC 2.3.1.-). Catalysed by acyl carrier protein: K7H21_05760, acpP (K7H21_16930), K7H21_26405.
  Indoleglycerol phosphate <=> Indole. Indoleglycerol phosphate <=> Indole + D-Glyceraldehyde 3-phosphate (R02340, EC 4.2.1.20). Catalysed by tryptophan synthase alpha chain: trpA; tryptophan synthase beta chain: trpB.
  L-Methionine <=> S-Adenosyl-L-methionine. Orthophosphate + Diphosphate + S-Adenosyl-L-methionine <=> ATP + L-Methionine + H2O (R00177, EC 2.5.1.6). Catalysed by S-adenosylmethionine synthetase: metK (K7H21_03935).
  Prephenate <=> L-Arogenate. Oxaloacetate + L-Arogenate <=> L-Aspartate + Prephenate (R01731, EC 2.6.1.57). Catalysed by aromatic-amino-acid transaminase: tyrB.
  L-Arogenate <=> L-Phenylalanine. L-Arogenate <=> L-Phenylalanine + H2O + CO2 (R00691, EC 4.2.1.51). Catalysed by chorismate mutase / prephenate dehydratase: pheA.
  3-Dehydroshikimate <=> 3,4-Dihydroxybenzoate. 3-Dehydroshikimate <=> 3,4-Dihydroxybenzoate + H2O (R01627, EC 4.2.1.118). Catalysed by 3-dehydroshikimate dehydratase: K7H21_11750.
  L-Lysine <=> Cadaverine. L-Lysine <=> Cadaverine + CO2 (R00462, EC 4.1.1.18). Catalysed by lysine decarboxylase: cadA (K7H21_20855), K7H21_22935.
  L-Glutamate + L-Cysteine => gamma-L-Glutamyl-L-cysteine. ATP + L-Glutamate + L-Cysteine <=> ADP + Orthophosphate + gamma-L-Glutamyl-L-cysteine (R00894, EC 6.3.2.2). Catalysed by glutamate---cysteine ligase: gshA (K7H21_06145).
  trans,trans-Farnesyl diphosphate <=> di-trans,poly-cis-Undecaprenyl diphosphate. trans,trans-Farnesyl diphosphate + 8 Isopentenyl diphosphate <=> di-trans,poly-cis-Undecaprenyl diphosphate + 8 Diphosphate (R06447, EC 2.5.1.31). Catalysed by undecaprenyl diphosphate synthase: ispU (K7H21_23000).
  trans,trans-Farnesyl diphosphate <=> all-trans-Octaprenyl diphosphate. trans,trans-Farnesyl diphosphate + 5 Isopentenyl diphosphate <=> all-trans-Octaprenyl diphosphate + 5 Diphosphate (R09248, EC 2.5.1.90). Catalysed by octaprenyl-diphosphate synthase: ispB (K7H21_02790).
  Acyl-carrier protein + Malonyl-CoA <=> Malonyl-[acyl-carrier protein]. Malonyl-CoA + Acyl-carrier protein <=> CoA + Malonyl-[acyl-carrier protein] (R01626, EC 2.3.1.39). Catalysed by [acyl-carrier-protein] S-malonyltransferase: fabD (K7H21_16940).
  Acetyl-CoA <=> Malonyl-CoA. ATP + Acetyl-CoA + HCO3- <=> ADP + Orthophosphate + Malonyl-CoA (R00742, EC 6.4.1.2). Catalysed by acetyl-CoA carboxylase, biotin carboxylase subunit: accC (K7H21_02445); acetyl-CoA carboxylase carboxyl transferase subunit alpha: accA (K7H21_22945); acetyl-CoA carboxylase carboxyl transferase subunit beta: accD (K7H21_07985); acetyl-CoA carboxylase biotin carboxyl carrier protein: accB (K7H21_02450).
  Acetate <=> Acetyl-CoA. ATP + Acetate + CoA <=> AMP + Diphosphate + Acetyl-CoA (R00235, EC 6.2.1.1). Catalysed by acetyl-CoA synthetase: acs (K7H21_25905).
  Propanoyl-CoA + Acetyl-CoA <=> 2-Methylacetoacetyl-CoA. Propanoyl-CoA + Acetyl-CoA <=> CoA + 2-Methylacetoacetyl-CoA (R00927, EC 2.3.1.16). Catalysed by acetyl-CoA acyltransferase: fadI, fadA.
  cis-beta-D-Glucosyl-2-hydroxycinnamate <=> cis-2-Hydroxycinnamate. cis-beta-D-Glucosyl-2-hydroxycinnamate + H2O <=> cis-2-Hydroxycinnamate + D-Glucose (R04998, EC 3.2.1.21). Catalysed by beta-glucosidase: bglX (K7H21_08835), K7H21_11040, K7H21_16175.
  Acetaldehyde <=> Acetate. Acetaldehyde + NADP+ + H2O <=> Acetate + NADPH + H+ (R00711, EC 1.2.1.-). Catalysed by aldehyde dehydrogenase: K7H21_06275.
  Malonyl-CoA <=> Dodecanoyl-[acyl-carrier protein]. Malonyl-CoA + Acetyl-CoA <=> Dodecanoyl-[acyl-carrier protein] (R11671). Catalysed by 3-oxoacyl-[acyl-carrier protein] reductase: fabG (K7H21_04575), K7H21_05765, K7H21_14735, fabG (K7H21_16935), K7H21_17760, K7H21_22545, K7H21_26400; enoyl-[acyl-carrier protein] reductase I: fabI (K7H21_16070); [acyl-carrier-protein] S-malonyltransferase: fabD.
  L-Aspartate <=> Oxaloacetate. L-Aspartate + 2-Oxoglutarate <=> Oxaloacetate + L-Glutamate (R00355, EC 2.6.1.1). Catalysed by aspartate aminotransferase: K7H21_17810; aspartate aminotransferase: K7H21_18025.
  Oxaloacetate <=> Phosphoenolpyruvate. ATP + Oxaloacetate <=> ADP + Phosphoenolpyruvate + CO2 (R00341, EC 4.1.1.49). Catalysed by phosphoenolpyruvate carboxykinase (ATP): pckA (K7H21_01825), pckA (K7H21_11100).
  Phosphoenolpyruvate + Glycerone <=> Pyruvate + Glycerone phosphate (R01012, EC 2.7.1.121). Catalysed by phosphoenolpyruvate---glycerone phosphotransferase subunit DhaK: dhaK (K7H21_03410).
  Pyruvate <=> Phosphoenolpyruvate. ATP + Pyruvate + H2O <=> AMP + Phosphoenolpyruvate + Orthophosphate (R00199, EC 2.7.9.2). Catalysed by pyruvate, water dikinase: ppsA (K7H21_11630).
  Pyruvate <=> Phosphoenolpyruvate. ATP + Pyruvate <=> ADP + Phosphoenolpyruvate (R00200, EC 2.7.1.40). Catalysed by pyruvate kinase: pyk (K7H21_10625), pykF (K7H21_11735).
  Pyruvate <=> Acetyl-CoA. Pyruvate + CoA + NAD+ <=> Acetyl-CoA + CO2 + NADH + H+ (R00209, EC 1.2.1.104). Catalysed by pyruvate dehydrogenase E1 component: aceE (K7H21_23350); dihydrolipoyl dehydrogenase: lpdA; pyruvate dehydrogenase E2 component (dihydrolipoyllysine-residue acetyltransferase): K7H21_14190, aceF (K7H21_23345).
  Pyruvate <=> Acetyl-CoA. 2 Reduced ferredoxin + Acetyl-CoA + CO2 + 2 H+ <=> 2 Oxidized ferredoxin + Pyruvate + CoA (R01196, EC 1.2.7.1). Catalysed by pyruvate-ferredoxin/flavodoxin oxidoreductase: nifJ (K7H21_09600), nifJ (K7H21_15580).
  4-Coumarate <=> 4-Hydroxystyrene. 4-Coumarate <=> 4-Hydroxystyrene + CO2 (R02952, EC 4.1.1.102). Catalysed by flavin prenyltransferase: K7H21_05650, K7H21_08010.
  Sinapyl alcohol <=> Syringyl lignin (R03919, EC 1.11.1.21). Catalysed by catalase-peroxidase: katG (K7H21_13970).
  Dopamine <=> 3,4-Dihydroxyphenylacetaldehyde. Dopamine + H2O + Oxygen <=> 3,4-Dihydroxyphenylacetaldehyde + Ammonia + Hydrogen peroxide (R04300, EC 1.4.3.21). Catalysed by primary-amine oxidase: tynA (K7H21_13145).
  L-Tyrosine <=> 3-(4-Hydroxyphenyl)pyruvate. L-Tyrosine + 2-Oxoglutarate <=> 3-(4-Hydroxyphenyl)pyruvate + L-Glutamate (R00734, EC 2.6.1.1, 2.6.1.57, 2.6.1.9). Catalysed by aspartate aminotransferase: K7H21_17810; aspartate aminotransferase: K7H21_18025; histidinol-phosphate aminotransferase: hisC, K7H21_09945; aromatic-amino-acid transaminase: tyrB.
  Coniferyl alcohol <=> Guaiacyl lignin (R02596, EC 1.11.1.21). Catalysed by catalase-peroxidase: katG.
  4-Coumaryl alcohol <=> p-Hydroxyphenyl lignin (R04007, EC 1.11.1.21). Catalysed by catalase-peroxidase: katG.
  Dimethylallyl diphosphate <=> tRNA containing 6-isopentenyladenosine. Dimethylallyl diphosphate + tRNA adenine <=> Diphosphate + tRNA containing 6-isopentenyladenosine (R01122, EC 2.5.1.75). Catalysed by tRNA dimethylallyltransferase: miaA (K7H21_25500).
  Dimethylallyl diphosphate <=> 1-Hydroxy-2-methyl-2-butenyl 4-diphosphate. Dimethylallyl diphosphate + 2 Oxidized ferredoxin + H2O <=> 1-Hydroxy-2-methyl-2-butenyl 4-diphosphate + 2 Reduced ferredoxin + 2 H+ (R08210, EC 1.17.7.4). Catalysed by 4-hydroxy-3-methylbut-2-en-1-yl diphosphate reductase: ispH.
  Menaquinone <=> Menaquinol. Menaquinone + H+ + NADH <=> Menaquinol + NAD+ (R02964, EC 1.6.5.2). Catalysed by NAD(P)H dehydrogenase (quinone): K7H21_24600, K7H21_25745; NAD(P)H dehydrogenase (quinone): wrbA (K7H21_17275); NAD(P)H dehydrogenase (quinone): K7H21_25315.
  Isochorismate <=> (2S,3S)-2,3-Dihydro-2,3-dihydroxybenzoate. Isochorismate + H2O <=> (2S,3S)-2,3-Dihydro-2,3-dihydroxybenzoate + Pyruvate (R03037, EC 3.3.2.1). Catalysed by bifunctional isochorismate lyase / aryl carrier protein: entB (K7H21_20300).
  (2S,3S)-2,3-Dihydro-2,3-dihydroxybenzoate <=> 2,3-Dihydroxybenzoate. (2S,3S)-2,3-Dihydro-2,3-dihydroxybenzoate + NAD+ <=> 2,3-Dihydroxybenzoate + NADH + H+ (R01505, EC 1.3.1.28). Catalysed by 2,3-dihydro-2,3-dihydroxybenzoate dehydrogenase: entA (K7H21_20295).
  2,3-Dihydroxybenzoate <=> Enterochelin. 6 ATP + 3 2,3-Dihydroxybenzoate + 3 L-Serine <=> Enterochelin + 6 AMP + 6 Diphosphate (R07644, EC 6.3.2.14). Catalysed by bifunctional isochorismate lyase / aryl carrier protein: entB; enterobactin synthetase component D / holo-[acyl-carrier protein] synthase: entD (K7H21_20360); 2,3-dihydroxybenzoate---[aryl-carrier protein] ligase: entE (K7H21_20305); L-serine---[L-seryl-carrier protein] ligase: entF (K7H21_20340).
  Isochorismate <=> Salicylate. Isochorismate <=> Salicylate + Pyruvate (R06602, EC 4.2.99.21). Catalysed by salicylate synthetase: K7H21_14320; isochorismate pyruvate lyase: K7H21_17400.
  Phylloquinol <=> Phylloquinone. Phylloquinone + NADH + H+ <=> Phylloquinol + NAD+ (R03816, EC 1.6.5.2). Catalysed by NAD(P)H dehydrogenase (quinone): K7H21_24600, K7H21_25745; NAD(P)H dehydrogenase (quinone): wrbA; NAD(P)H dehydrogenase (quinone): K7H21_25315.
  (S)-2-Acetolactate <=> (R)-Acetoin. (S)-2-Acetolactate <=> (R)-Acetoin + CO2 (R02948, EC 4.1.1.5). Catalysed by acetolactate decarboxylase: budA (K7H21_11955).
  Diacetyl <=> (S)-Acetoin. Diacetyl + NADH + H+ <=> (S)-Acetoin + NAD+ (R09078, EC 1.1.1.304). Catalysed by meso-butanediol dehydrogenase / (S,S)-butanediol dehydrogenase / diacetyl reductase: K7H21_04640, K7H21_11945, K7H21_20410.
  L-Valine <=> 3-Methyl-2-oxobutanoic acid. L-Valine + Pyruvate <=> 3-Methyl-2-oxobutanoic acid + L-Alanine (R01215, EC 2.6.1.66). Catalysed by valine--pyruvate aminotransferase: avtA (K7H21_00930); alanine-synthesizing transaminase: alaA (K7H21_08150).
  2-Oxoglutarate <=> Succinyl-CoA. 2-Oxoglutarate + CoA + NAD+ <=> Succinyl-CoA + CO2 + NADH + H+ (R08549, EC 1.2.1.105). Catalysed by 2-oxoglutarate dehydrogenase E1 component: sucA (K7H21_19635); dihydrolipoyl dehydrogenase: lpdA; 2-oxoglutarate dehydrogenase E2 component (dihydrolipoamide succinyltransferase): odhB (K7H21_19630).
  L-Glutamate <=> 2-Oxoglutarate. 2 L-Glutamate + NADP+ <=> L-Glutamine + 2-Oxoglutarate + NADPH + H+ (R00114, EC 1.4.1.13). Catalysed by glutamate synthase (NADPH) large chain: gltB (K7H21_02670); glutamate synthase (NADPH) small chain: gltD (K7H21_02665).
  L-Glutamate <=> L-Glutamyl 5-phosphate. ATP + L-Glutamate <=> ADP + L-Glutamyl 5-phosphate (R00239, EC 2.7.2.11). Catalysed by glutamate 5-kinase: proB (K7H21_22430).
  L-Glutamate <=> N-Acetyl-L-glutamate. Acetyl-CoA + L-Glutamate <=> CoA + N-Acetyl-L-glutamate (R00259, EC 2.3.1.1). Catalysed by amino-acid N-acetyltransferase: argA (K7H21_05045).
  N-Acetyl-L-glutamate <=> N-Acetyl-L-glutamate 5-phosphate. ATP + N-Acetyl-L-glutamate <=> ADP + N-Acetyl-L-glutamate 5-phosphate (R02649, EC 2.7.2.8). Catalysed by acetylglutamate kinase: argB (K7H21_27195).
  L-Glutamate + L-Aspartate 4-semialdehyde <=> 2-Oxoglutarate + L-2,4-Diaminobutanoate (R06977, EC 2.6.1.76). Catalysed by diaminobutyrate-2-oxoglutarate transaminase: K7H21_14065.
  Links L-2,4-Diaminobutanoate and 1,3-Diaminopropane. L-2,4-Diaminobutanoate <=> 1,3-Diaminopropane + CO2 (R07650, EC 4.1.1.86). Catalysed by L-2,4-diaminobutyrate decarboxylase: K7H21_14060.
  Uroporphyrinogen I <=> Coproporphyrinogen I. Uroporphyrinogen I <=> Coproporphyrinogen I + 4 CO2 (R04972, EC 4.1.1.37). Catalysed by uroporphyrinogen decarboxylase: hemE.
  Heme <=> Heme O. Heme + H2O + trans,trans-Farnesyl diphosphate <=> Heme O + Diphosphate (R07411, EC 2.5.1.141). Catalysed by heme o synthase: cyoE (K7H21_21785).
  3-Phospho-D-glycerate <=> 3-Phospho-D-glyceroyl phosphate. ATP + 3-Phospho-D-glycerate <=> ADP + 3-Phospho-D-glyceroyl phosphate (R01512, EC 2.7.2.3). Catalysed by phosphoglycerate kinase: pgk (K7H21_04075).
  3-Phospho-D-glycerate <=> 3-Phosphonooxypyruvate. 3-Phospho-D-glycerate + NAD+ <=> 3-Phosphonooxypyruvate + NADH + H+ (R01513, EC 1.1.1.95). Catalysed by D-3-phosphoglycerate dehydrogenase / 2-oxoglutarate reductase: K7H21_01460, serA (K7H21_04135), K7H21_14740, K7H21_20180.
  L-Serine <=> Pyruvate. L-Serine <=> Pyruvate + Ammonia (R00220, EC 4.3.1.17, 4.3.1.19). Catalysed by L-serine dehydratase: K7H21_05385, sdaA (K7H21_10860), K7H21_14295; threonine dehydratase: ilvA (K7H21_27075).
  L-Serine <=> O-Phospho-L-serine. O-Phospho-L-serine + H2O <=> L-Serine + Orthophosphate (R00582, EC 3.1.3.3). Catalysed by phosphoserine phosphatase: serB (K7H21_24065).
  O-Phospho-L-serine <=> 3-Phosphonooxypyruvate. O-Phospho-L-serine + 2-Oxoglutarate <=> 3-Phosphonooxypyruvate + L-Glutamate (R04173, EC 2.6.1.52). Catalysed by phosphoserine aminotransferase: serC (K7H21_18130).
  L-Serine <=> L-Cysteine. L-Serine + Hydrogen sulfide <=> L-Cysteine + H2O (R00891, EC 4.2.1.22). Catalysed by cystathionine beta-synthase: K7H21_03760.
  L-Serine <=> L-Cystathionine. L-Serine + L-Homocysteine <=> L-Cystathionine + H2O (R01290, EC 4.2.1.22). Catalysed by cystathionine beta-synthase: K7H21_03760.
  L-Cystathionine <=> L-Cysteine. L-Cystathionine + H2O <=> L-Cysteine + Ammonia + 2-Oxobutanoate (R01001, EC 4.4.1.1). Catalysed by cystathionine gamma-lyase: K7H21_03755, K7H21_11975.
  L-Cystathionine <=> L-Homocysteine. L-Cystathionine + H2O <=> L-Homocysteine + Ammonia + Pyruvate (R01286, EC 4.4.1.13). Catalysed by cysteine-S-conjugate beta-lyase: metC (K7H21_03685); cysteine-S-conjugate beta-lyase: K7H21_12600.
  L-Homocysteine <=> L-Methionine. 5-Methyltetrahydrofolate + L-Homocysteine <=> Tetrahydrofolate + L-Methionine (R00946, EC 2.1.1.13). Catalysed by 5-methyltetrahydrofolate--homocysteine methyltransferase: metH (K7H21_26295).
  2-(2'-Methylthio)ethylmalic acid <=> 3-(2'-Methylthio)ethylmalic acid (R08620, EC 4.2.1.170). Catalysed by 3-isopropylmalate/(R)-2-methylmalate dehydratase large subunit: leuC.
  2-Oxo-5-methylthiopentanoic acid <=> Homomethionine. 2-Oxo-5-methylthiopentanoic acid + L-Amino acid <=> Homomethionine + 2-Oxo acid (R08622, EC 2.6.1.-). Catalysed by branched-chain amino acid aminotransferase: K7H21_27085.
  L-Homocysteine <=> L-Methionine. 5-Methyltetrahydropteroyltri-L-glutamate + L-Homocysteine <=> Tetrahydropteroyltri-L-glutamate + L-Methionine (R04405, EC 2.1.1.14). Catalysed by 5-methyltetrahydropteroyltriglutamate--homocysteine methyltransferase: K7H21_15195, metE (K7H21_26770).
  L-Homocysteine <=> L-Methionine. S-Methyl-L-methionine + L-Homocysteine <=> 2 L-Methionine (R11063, EC 2.1.1.10). Catalysed by homocysteine S-methyltransferase: mmuM (K7H21_22230).
  D-Glycerate <=> 2-Phospho-D-glycerate. D-Glycerate + ATP <=> 2-Phospho-D-glycerate + ADP (R08572, EC 2.7.1.165). Catalysed by glycerate 2-kinase: garK (K7H21_03155), K7H21_04550, K7H21_05440, glxK (K7H21_21275).
  2-Phospho-D-glycerate <=> Phosphoenolpyruvate. 2-Phospho-D-glycerate <=> Phosphoenolpyruvate + H2O (R00658, EC 4.2.1.11). Catalysed by enolase 1/2/3: eno (K7H21_05470), eno (K7H21_28855).
  2-Phospho-D-glycerate <=> 3-Phospho-D-glycerate (R01518, EC 5.4.2.11, 5.4.2.12). Catalysed by 2,3-bisphosphoglycerate-dependent phosphoglycerate mutase: gpmA (K7H21_19400); 2,3-bisphosphoglycerate-independent phosphoglycerate mutase: gpmM (K7H21_00755); 2,3-bisphosphoglycerate-dependent phosphoglycerate mutase: gpmB (K7H21_24030).
  Ammonia <=> Carbamoyl phosphate. ATP + Ammonia + HCO3- <=> ADP + Carbamoyl phosphate + H2O (R00150, EC 2.7.2.2). Catalysed by carbamate kinase: K7H21_01140, arcC (K7H21_11180), K7H21_21240.
  Ammonia <=> L-Glutamine. L-Glutamine + H2O <=> L-Glutamate + Ammonia (R00256, EC 3.5.1.2, 6.3.5.5). Catalysed by glutaminase: glsB (K7H21_15015), glsA (K7H21_19555); carbamoyl-phosphate synthase large subunit: carB; carbamoyl-phosphate synthase small subunit: carA.
  L-Proline <=> (S)-1-Pyrroline-5-carboxylate. L-Proline + NAD+ <=> (S)-1-Pyrroline-5-carboxylate + NADH + H+ (R01248, EC 1.5.1.2). Catalysed by pyrroline-5-carboxylate reductase: K7H21_14815, proC (K7H21_22085).
  L-Proline <=> (S)-1-Pyrroline-5-carboxylate. L-Proline + NADP+ <=> (S)-1-Pyrroline-5-carboxylate + NADPH + H+ (R01251, EC 1.5.1.2). Catalysed by pyrroline-5-carboxylate reductase: K7H21_14815, proC.
  L-Proline <=> (S)-1-Pyrroline-5-carboxylate. L-Proline + Quinone <=> (S)-1-Pyrroline-5-carboxylate + Hydroquinone (R01253, EC 1.5.5.2). Catalysed by RHH-type transcriptional regulator, proline utilization regulon repressor / proline dehydrogenase / delta 1-pyrroline-5-carboxylate dehydrogenase: putA (K7H21_17220).
  ATP + Glycerol <=> ADP + sn-Glycerol 3-phosphate (R00847, EC 2.7.1.30). Catalysed by glycerol kinase: glpK (K7H21_00475), K7H21_20385.
  Links Glycerol and Glycerone. Glycerol + NAD+ <=> Glycerone + NADH + H+ (R01034, EC 1.1.1.6). Catalysed by glycerol dehydrogenase: K7H21_03415, K7H21_27230.
  ATP + Glycerone <=> ADP + Glycerone phosphate (R01011, EC 2.7.1.29). Catalysed by glycerone kinase: K7H21_03395.
  Phosphatidate <=> CDP-diacylglycerol. CDP-diacylglycerol + H2O <=> CMP + Phosphatidate (R01797, EC 3.6.1.26). Catalysed by CDP-diacylglycerol pyrophosphatase: K7H21_00495.
  CDP-diacylglycerol <=> Phosphatidylserine. CDP-diacylglycerol + L-Serine <=> CMP + Phosphatidylserine (R01800, EC 2.7.8.8). Catalysed by CDP-diacylglycerol---serine O-phosphatidyltransferase: pssA (K7H21_06895).
  Phosphatidylserine <=> Phosphatidylethanolamine. Phosphatidylserine <=> Phosphatidylethanolamine + CO2 (R02055, EC 4.1.1.65). Catalysed by phosphatidylserine decarboxylase: asd (K7H21_25560).
  Phosphatidate <=> CDP-diacylglycerol. CTP + Phosphatidate <=> Diphosphate + CDP-diacylglycerol (R01799, EC 2.7.7.41). Catalysed by phosphatidate cytidylyltransferase: cdsA (K7H21_22995).
  Phosphatidate <=> 1-Acyl-sn-glycerol 3-phosphate. Phosphatidate + CoA <=> 1-Acyl-sn-glycerol 3-phosphate + Acyl-CoA (R02241, EC 2.3.1.51). Catalysed by 1-acyl-sn-glycerol-3-phosphate acyltransferase: plsC (K7H21_03645).
  1,2-Diacyl-sn-glycerol <=> Phosphatidate. ATP + 1,2-Diacyl-sn-glycerol <=> ADP + Phosphatidate (R02240, EC 2.7.1.107). Catalysed by diacylglycerol kinase (ATP): K7H21_21120, K7H21_26105.
  Phosphatidylcholine <=> (9Z,12Z,15Z)-Octadecatrienoic acid. Phosphatidylcholine + H2O <=> 1-Acyl-sn-glycero-3-phosphocholine + (9Z,12Z,15Z)-Octadecatrienoic acid (R07859, EC 3.1.1.4). Catalysed by phospholipase A1/A2: pldA (K7H21_26810).
  Phosphatidylcholine <=> (9Z,12Z,15Z)-Octadecatrienoic acid. Phosphatidylcholine + H2O <=> 2-Acyl-sn-glycero-3-phosphocholine + (9Z,12Z,15Z)-Octadecatrienoic acid (R07860, EC 3.1.1.32). Catalysed by phospholipase A1/A2: pldA.
  ADP <=> ATP. ATP + NDP <=> ADP + Nucleoside triphosphate (R00331, EC 2.7.4.6). Catalysed by nucleoside-diphosphate kinase: ndk (K7H21_07220).
  L-Glutamate 5-semialdehyde <=> L-Glutamyl 5-phosphate. L-Glutamate 5-semialdehyde + Orthophosphate + NADP+ <=> L-Glutamyl 5-phosphate + NADPH + H+ (R03313, EC 1.2.1.41). Catalysed by glutamate-5-semialdehyde dehydrogenase: proA (K7H21_22435).
  N-Acetyl-L-glutamate 5-semialdehyde <=> N-Acetyl-L-glutamate 5-phosphate. N-Acetyl-L-glutamate 5-semialdehyde + Orthophosphate + NADP+ <=> N-Acetyl-L-glutamate 5-phosphate + NADPH + H+ (R03443, EC 1.2.1.38). Catalysed by N-acetyl-gamma-glutamyl-phosphate reductase: argC (K7H21_27200).
  L-Ornithine <=> Putrescine. L-Ornithine <=> Putrescine + CO2 (R00670, EC 4.1.1.17). Catalysed by ornithine decarboxylase: K7H21_03810.
  N-Methylputrescine <=> 1-Methylpyrrolinium. N-Methylputrescine + Oxygen + H+ <=> 1-Methylpyrrolinium + Hydrogen peroxide + Ammonia (R04027, EC 1.4.3.21). Catalysed by primary-amine oxidase: tynA.
  S-Adenosylmethioninamine + Putrescine <=> Spermidine. S-Adenosylmethioninamine + Putrescine <=> 5'-Methylthioadenosine + Spermidine (R01920, EC 2.5.1.16). Catalysed by spermidine synthase: speE (K7H21_23305).
  sn-Glycerol 3-phosphate <=> Glycerone phosphate. sn-Glycerol 3-phosphate + NAD+ <=> Glycerone phosphate + NADH + H+ (R00842, EC 1.1.1.94). Catalysed by glycerol-3-phosphate dehydrogenase (NAD(P)+): gpsA (K7H21_00775).
  sn-Glycerol 3-phosphate <=> Glycerone phosphate. sn-Glycerol 3-phosphate + NADP+ <=> Glycerone phosphate + NADPH + H+ (R00844, EC 1.1.1.94). Catalysed by glycerol-3-phosphate dehydrogenase (NAD(P)+): gpsA.
